Carbon fixation pathways in prokaryotes in Chlamydia trachomatis IU888
Subsystem of Path2Models BMID000000142165, a genome-scale metabolic model of Chlamydia trachomatis IU888. It holds 14 reactions and 19 genes.
The model assigns no subsystems; reactions are grouped by the KEGG pathway of their KEGG reaction, so a group may be only a fragment of its pathway. Arrows are two-way because the pipeline did not curate directions.

reaction | equation | compartment | EC | gene rule | PMID
Succinate:CoA ligase (ADP-forming) | ADP + phosphate + succinyl-CoA(5-) ⇌ CoA + succinate(2-) + ATP | intracellular | 6.2.1.4, 6.2.1.5 | BN442_8341 or BN442_8351 | -
succinyl-CoA:malate CoA-transferase | succinyl-CoA(5-) + (S)-malate ⇌ (S)-malyl-CoA + succinate(2-) | intracellular | 2.8.3.- | BN442_8341 or BN442_8351 | -
(S)-malate hydro-lyase (fumarate-forming) | H2O + fumarate(2-) ⇌ (S)-malate | intracellular | 4.2.1.2 | BN442_8691 | -
(S)-malate:NAD+ oxidoreductase | H(+) + NADH(2-) + oxaloacetate ⇌ NAD(+) + (S)-malate | intracellular | 1.1.1.299, 1.1.1.37, 1.1.1.38 | BN442_3791 | -
5-methyltetrahydrofolate:NAD+ oxidoreductase | H(+) + NADH(2-) + (6R)-5,10-methylenetetrahydrofolate ⇌ 5-methyltetrahydrofolate(2-) + NAD(+) | intracellular | 1.5.1.20 | - | -
Acetyl-CoA:carbon-dioxide ligase (ADP-forming) | H(+) + malonyl-CoA(5-) + ADP + phosphate ⇌ acetyl-CoA(4-) + ATP + bicarbonate | intracellular | 6.4.1.2 | BN442_1241 or BN442_1251 or BN442_2651 or BN442_2931 | -
pyruvate:ferredoxin 2-oxidoreductase (CoA-acetylating) | H(+) + CO(2) + reduced ferredoxin + acetyl-CoA(4-) ⇌ CoA + oxidized ferredoxin + pyruvate | intracellular | 1.2.7.-, 1.2.7.1 | BN442_2451 or BN442_2461 or BN442_2471 or BN442_5651 | -
2-oxoglutarate:ferredoxin oxidoreductase (decarboxylating) | 2 H(+) + CO(2) + 2 reduced ferredoxin + succinyl-CoA(5-) ⇌ CoA + 2 oxidized ferredoxin + 2-oxoglutarate | intracellular | 1.2.7.3 | BN442_0551 or BN442_0561 or BN442_4041 or BN442_5651 | -
ATP:pyruvate,water phosphotransferase | H2O + pyruvate + ATP ⇌ 2 H(+) + AMP + phosphoenolpyruvate + phosphate | intracellular | 2.7.9.2 | BN442_3341 | -
phosphate:oxaloacetate carboxy-lyase (adding phosphate;phosphoenolpyruvate-forming) | H(+) + oxaloacetate + phosphate ⇌ CO(2) + H2O + phosphoenolpyruvate | intracellular | 4.1.1.31 | BN442_7201 | -
5,10-methylenetetrahydrofolate:NADP+ oxidoreductase | (6R)-5,10-methylenetetrahydrofolate + NADP(+) ⇌ (6R)-5,10-methenyltetrahydrofolate + NADPH | intracellular | 1.5.1.5 | BN442_0791 or MetaCyc_GJU4_82_MONOMER | -
5,10-Methenyltetrahydrofolate 5-hydrolase (decyclizing) | H2O + (6R)-5,10-methenyltetrahydrofolate ⇌ H(+) + 10-formyltetrahydrofolate(2-) | intracellular | 3.5.4.9, 6.3.4.3 | BN442_0791 or MetaCyc_GJU4_82_MONOMER | -
Formate:tetrahydrofolate ligase (ADP-forming) | ATP + formate + (6S)-5,6,7,8-tetrahydrofolate ⇌ 10-formyltetrahydrofolate(2-) + ADP + phosphate | intracellular | 3.5.4.9, 6.3.4.3 | - | -
citrate hydro-lyase (cis-aconitate-forming) | H2O + cis-aconitate(3-) ⇌ citrate | intracellular | 4.2.1.3, 4.2.1.4 | - | -

Genes: BN442_8341, BN442_8351, BN442_8691, BN442_3791, BN442_1241, BN442_1251, BN442_2651, BN442_2931, BN442_0791, MetaCyc_GJU4_82_MONOMER, BN442_2451, BN442_2461, BN442_2471, BN442_5651, BN442_7201, BN442_3341, BN442_0551, BN442_0561, BN442_4041